One subsystem of Lactobacillus reuteri strain KLR2001 (Tjmoutinho/Lactobacillus), a genome-scale metabolic model of Limosilactobacillus reuteri: 19 reactions and 27 genes.
The model file names no subsystems; reactions are grouped by the subsystem or pathway that their identifiers have in BiGG, VMH, KEGG or MetaCyc, so a group may be only a fragment of its pathway.

- Oxaloacetate + ITP <-> CO2 + Phosphoenolpyruvate + IDP in the cytosol. ITP:oxaloacetate carboxy-lyase (adding ITP; phosphoenolpyruvate-forming) (EC 4.1.1.32), encoded by 1598_._293_._peg_._1889.
- ATP + Pyruvate <-> ADP + Phosphoenolpyruvate + H+ in the cytosol. ATP:pyruvate 2-O-phosphotransferase (EC 2.7.1.40), encoded by 1598_._293_._peg_._2106.
- 2-Phospho-D-glycerate <-> H2O + Phosphoenolpyruvate in the cytosol. 2-phospho-D-glycerate hydro-lyase (phosphoenolpyruvate-forming) (EC 4.2.1.11), encoded by 1598_._293_._peg_._2185.
- NAD + Phosphate + Glyceraldehyde3-phosphate <-> NADH + H+ + 1,3-Bisphospho-D-glycerate in the cytosol. D-Glyceraldehyde-3-phosphate:NAD+ oxidoreductase(phosphorylating) (EC 1.2.1.12, 1.2.1.59), encoded by 1598_._293_._peg_._2188.
- ATP + 3-Phosphoglycerate <-> ADP + 1,3-Bisphospho-D-glycerate in the cytosol. ATP:3-phospho-D-glycerate 1-phosphotransferase (EC 2.7.2.3), encoded by 1598_._293_._peg_._2187.
- H+ + 1,3-Bisphospho-D-glycerate <-> DPG in the cytosol. 3-phospho-D-glycerate 1,2-phosphomutase (EC 5.4.2.1, 5.4.2.4), encoded by 1598_._293_._peg_._2200.
- Oxaloacetate + GTP -> CO2 + GDP + Phosphoenolpyruvate in the cytosol. GTP:oxaloacetate carboxy-lyase (adding GTP;phosphoenolpyruvate-forming) (EC 4.1.1.32), encoded by 1598_._293_._peg_._1889.
- NAD + L-Lactate <-> NADH + Pyruvate + H+ in the cytosol. (S)-Lactate:NAD+ oxidoreductase (EC 1.1.1.27), encoded by (1598_._293_._peg_._1033 or 1598_._293_._peg_._1205 or 1598_._293_._peg_._1492 or 1598_._293_._peg_._545) or (1598_._293_._peg_._1033 or 1598_._293_._peg_._1205 or 1598_._293_._peg_._1492 or 1598_._293_._peg_._545).
- Pyruvate + TPP + H+ -> CO2 + 2-Hydroxyethyl-ThPP in the cytosol. pyruvate:thiamin diphosphate acetaldehydetransferase (decarboxylating) (EC 1.2.4.1, 2.2.1.6, 4.1.1.1), encoded by 1598_._293_._peg_._766 or (1598_._293_._peg_._450 and 1598_._293_._peg_._451).
- Lipoamide + 2-Hydroxyethyl-ThPP <-> TPP + S-Acetyldihydrolipoamide in the cytosol. 2-(alpha-Hydroxyethyl)thiamine diphosphate:lipoamide (EC 1.2.4.1), encoded by 1598_._293_._peg_._450 and 1598_._293_._peg_._451.
- Acetyl-CoA + Dihydrolipoamide <-> CoA + S-Acetyldihydrolipoamide in the cytosol. acetyl-CoA:enzyme N6-(dihydrolipoyl)lysine S-acetyltransferase (EC 2.3.1.12), encoded by 1598_._293_._peg_._449.
- Glyceraldehyde3-phosphate <-> Glycerone-phosphate in the cytosol. D-glyceraldehyde-3-phosphate aldose-ketose-isomerase (EC 5.3.1.1), encoded by 1598_._293_._peg_._1290 or 1598_._293_._peg_._1340 or 1598_._293_._peg_._2186.
- 2-Phospho-D-glycerate <-> 3-Phosphoglycerate in the cytosol. 2-Phospho-D-glycerate 2,3-phosphomutase (EC 5.4.2.1, 5.4.2.11, 5.4.2.12), encoded by 1598_._293_._peg_._288 or 1598_._293_._peg_._780.
- NAD + Ethanol <-> NADH + H+ + Acetaldehyde in the cytosol. Ethanol:NAD+ oxidoreductase (EC 1.1.1.1, 1.1.1.71), encoded by (1598_._293_._peg_._1569 or 1598_._293_._peg_._1608 or 1598_._293_._peg_._82 or 1598_._293_._peg_._858) or (1598_._293_._peg_._1569 or 1598_._293_._peg_._1608 or 1598_._293_._peg_._82 or 1598_._293_._peg_._858).
- Glucose-1-phosphate <-> D-glucose-6-phosphate in the cytosol. alpha-D-Glucose 1-phosphate 1,6-phosphomutase (EC 5.4.2.2, 5.4.2.5), encoded by 1598_._293_._peg_._405.
- D-glucose-6-phosphate <-> beta-D-Glucose 6-phosphate in the cytosol. alpha-D-Glucose 6-phosphate ketol-isomerase (EC 5.1.3.15, 5.3.1.9), encoded by 1598_._293_._peg_._2037.
- beta-D-Glucose 6-phosphate <-> D-fructose-6-phosphate in the cytosol. beta-D-Glucose 6-phosphate ketol-isomerase (EC 5.3.1.9), encoded by 1598_._293_._peg_._2037.
- ATP + beta-D-Glucose <-> ADP + H+ + beta-D-Glucose 6-phosphate in the cytosol. ATP:beta-D-glucose 6-phosphotransferase (EC 2.7.1.1, 2.7.1.2), encoded by 1598_._293_._peg_._1923.
- D-Glucose <-> beta-D-Glucose in the cytosol. D-glucose 1-epimerase (EC 5.1.3.3), encoded by 1598_._293_._peg_._1564.

Subsystem: Glycolysis / Gluconeogenesis